Lactobacillus reuteri strain 105n (Tjmoutinho/Lactobacillus): Lysine biosynthesis
Organism: Limosilactobacillus reuteri
7 reactions and 4 genes.
The model file names no subsystems; reactions are grouped by the subsystem or pathway that their identifiers have in BiGG, VMH, KEGG or MetaCyc, so a group may be only a fragment of its pathway.

- H2O + N-acetyl-LL-2,6-diaminopimelate <-> Acetate + LL-2,6-Diaminopimelate in the cytosol. N6-Acetyl-LL-2,6-diaminoheptanedioate amidohydrolase (EC 3.5.1.47), encoded by 1598_._340_._peg_._1808.
- LL-2,6-Diaminopimelate <-> meso-2,6-Diaminopimelate in the cytosol. LL-2,6-Diaminoheptanedioate 2-epimerase (EC 5.1.1.7), encoded by 1598_._340_._peg_._1812.
- H+ + meso-2,6-Diaminopimelate <-> CO2 + L-Lysine in the cytosol. meso-2,6-diaminoheptanedioate carboxy-lyase (L-lysine-forming) (EC 4.1.1.20), encoded by 1598_._340_._peg_._1810.
- ATP + meso-2,6-Diaminopimelate + UDP-N-acetylmuramoyl-L-alanyl-D-glutamate -> ADP + Phosphate + H+ + UDP-N-acetylmuramoyl-L-alanyl-D-gamma-glutamyl-meso-2-6-diaminopimelate in the cytosol. UDP-N-acetylmuramoyl-L-alanyl-D-glutamate:(L)-meso-2,6-diaminoheptanedioate gamma-ligase (ADP-forming) (EC 6.3.2.13), no gene assigned.
- ATP + Ala-Ala + UDP-N-acetylmuramoyl-L-alanyl-D-gamma-glutamyl-meso-2-6-diaminopimelate -> ADP + Phosphate + H+ + UDP-N-acetylmuramoyl-L-alanyl-D-glutamyl-6-carboxy-L-lysyl-D-alanyl- D-alanine in the cytosol. UDP-N-acetylmuramoyl-L-alanyl-D-glutamyl-meso-2,6-diaminoheptanedioate:D-alanyl-D-alanine ligase(ADP-forming) (EC 6.3.2.10, 6.3.2.15), no gene assigned.
- L-2-Amino-6-oxopimelate -> H2O + H+ + tetrahydrodipicolinate in the cytosol. rxn03012 (EC 3.5.99.-), no gene assigned.
- H2O + Acetyl-CoA + tetrahydrodipicolinate <-> CoA + L-2-Acetamido-6-oxopimelate in the cytosol. Acetyl-CoA:L-2,3,4,5-tetrahydrodipicolinate N2-acetyltransferase (EC 2.3.1.89), encoded by 1598_._340_._peg_._1809.